A KEGG organism pathway
Organism: Ancylobacter novellus (Prokaryotes > Bacteria > Alphaproteobacteria > Ancylobacter) (part 2 of 3)
The steps and any description are KEGG's general ones. This genome's genes are matched to them by orthology.

## Reaction sequence 15 (genes listed for only part of it)
7) 1-Hydroxy-2-methyl-2-butenyl 4-diphosphate <=> Isopentenyl diphosphate. 1-Hydroxy-2-methyl-2-butenyl 4-diphosphate + 2 Reduced ferredoxin + 2 H+ <=> Isopentenyl diphosphate + 2 Oxidized ferredoxin + H2O (R05884, EC 1.17.7.4). Catalysed by 4-hydroxy-3-methylbut-2-en-1-yl diphosphate reductase: Snov_3086.
8) Isopentenyl diphosphate <=> Dimethylallyl diphosphate. Reaction R01123. No gene is listed for this step.

## Reaction sequence 16 (genes listed for only part of it)
1) L-Glutamyl-tRNA(Glu) <=> (S)-4-Amino-5-oxopentanoate. Reaction R04109. No gene is listed for this step.
2) (S)-4-Amino-5-oxopentanoate <=> 5-Aminolevulinate. Reaction R02272 (Snov_0933), as in step 3 of reaction sequence 12.
3) 5-Aminolevulinate <=> Porphobilinogen. Reaction R00036 (Snov_1646), as in step 4 of reaction sequence 12.
4) Porphobilinogen <=> Hydroxymethylbilane. Reaction R00084 (Snov_2806), as in step 5 of reaction sequence 12.
5) Hydroxymethylbilane <=> Uroporphyrinogen III. Reaction R03165 (Snov_2805), as in step 6 of reaction sequence 12.
6) Uroporphyrinogen III <=> Precorrin 2. 2 S-Adenosyl-L-methionine + Uroporphyrinogen III <=> 2 S-Adenosyl-L-homocysteine + Precorrin 2 (R03194, EC 2.1.1.107). Catalysed by uroporphyrin-III C-methyltransferase / precorrin-2 dehydrogenase / sirohydrochlorin ferrochelatase: Snov_4460.
7) Precorrin 2 <=> Sirohydrochlorin. Precorrin 2 + NAD+ <=> Sirohydrochlorin + NADH + H+ (R03947, EC 1.3.1.76). Catalysed by uroporphyrin-III C-methyltransferase / precorrin-2 dehydrogenase / sirohydrochlorin ferrochelatase: Snov_4460.
8) Sirohydrochlorin <=> Siroheme. Siroheme + 2 H+ <=> Fe2+ + Sirohydrochlorin (R02864, EC 4.99.1.4). Catalysed by uroporphyrin-III C-methyltransferase / precorrin-2 dehydrogenase / sirohydrochlorin ferrochelatase: Snov_4460.

## Reaction sequence 17 (genes listed for only part of it)
1) Chorismate <=> 4-Hydroxybenzoate. Reaction R01302. No gene is listed for this step.
2) 4-Hydroxybenzoate + all-trans-Polyprenyl diphosphate <=> 4-Hydroxy-3-polyprenylbenzoate. all-trans-Polyprenyl diphosphate + 4-Hydroxybenzoate <=> 4-Hydroxy-3-polyprenylbenzoate + Diphosphate (R05000, EC 2.5.1.39). Catalysed by 4-hydroxybenzoate polyprenyltransferase: Snov_0347.
3) 4-Hydroxy-3-polyprenylbenzoate <=> 2-Polyprenylphenol. 2-Polyprenylphenol + CO2 <=> 4-Hydroxy-3-polyprenylbenzoate (R04985, EC 4.1.1.98). Catalysed by flavin prenyltransferase: Snov_1277.
4) 2-Polyprenylphenol <=> 2-Polyprenyl-6-hydroxyphenol. Reaction R13439. No gene is listed for this step.
5) 2-Polyprenyl-6-hydroxyphenol <=> 2-Polyprenyl-6-methoxyphenol. 2-Polyprenyl-6-hydroxyphenol + S-Adenosyl-L-methionine <=> 2-Polyprenyl-6-methoxyphenol + S-Adenosyl-L-homocysteine (R08769, EC 2.1.1.222). Catalysed by 2-polyprenyl-6-hydroxyphenyl methylase / 3-demethylubiquinone-9 3-methyltransferase: Snov_2722.
6) 2-Polyprenyl-6-methoxyphenol <=> 2-Methoxy-6-all-trans-polyprenyl-1,4-benzoquinol. Reaction R13440. No gene is listed for this step.
7) 2-Methoxy-6-all-trans-polyprenyl-1,4-benzoquinol <=> 5-Methoxy-2-methyl-3-(all-trans-polyprenyl)benzene-1,4-diol. S-Adenosyl-L-methionine + 2-Methoxy-6-all-trans-polyprenyl-1,4-benzoquinol <=> S-Adenosyl-L-homocysteine + 5-Methoxy-2-methyl-3-(all-trans-polyprenyl)benzene-1,4-diol (R09737, EC 2.1.1.201). Catalysed by demethylmenaquinone methyltransferase / 2-methoxy-6-polyprenyl-1,4-benzoquinol methylase: Snov_0292.
8) 5-Methoxy-2-methyl-3-(all-trans-polyprenyl)benzene-1,4-diol <=> 3-Demethylubiquinol. Reaction R13441. No gene is listed for this step.
9) 3-Demethylubiquinol <=> Ubiquinol. S-Adenosyl-L-methionine + 3-Demethylubiquinol <=> S-Adenosyl-L-homocysteine + Ubiquinol (R12657, EC 2.1.1.64). Catalysed by 2-polyprenyl-6-hydroxyphenyl methylase / 3-demethylubiquinone-9 3-methyltransferase: Snov_2722.

## Reaction sequence 18 (genes listed for only part of it)
1) Ammonia <=> L-Glutamine. ATP + L-Glutamate + Ammonia <=> ADP + Orthophosphate + L-Glutamine (R00253, EC 6.3.1.2). Catalysed by glutamine synthetase: Snov_0337, Snov_0414, Snov_0935, Snov_2222.
2) L-Glutamine <=> Carbamoyl phosphate. 2 ATP + L-Glutamine + HCO3- + H2O <=> 2 ADP + Orthophosphate + L-Glutamate + Carbamoyl phosphate (R00575, EC 6.3.5.5). Catalysed by carbamoyl-phosphate synthase large subunit: Snov_2356; carbamoyl-phosphate synthase small subunit: Snov_2354.
3) Carbamoyl phosphate <=> L-Citrulline. Carbamoyl phosphate + L-Ornithine <=> Orthophosphate + L-Citrulline (R01398, EC 2.1.3.3). Catalysed by ornithine carbamoyltransferase: Snov_4204, Snov_4491.
4) L-Citrulline <=> N-(L-Arginino)succinate. ATP + L-Citrulline + L-Aspartate <=> AMP + Diphosphate + N-(L-Arginino)succinate (R01954, EC 6.3.4.5). Catalysed by argininosuccinate synthase: Snov_3351.
5) N-(L-Arginino)succinate <=> L-Arginine. N-(L-Arginino)succinate <=> Fumarate + L-Arginine (R01086, EC 4.3.2.1). Catalysed by argininosuccinate lyase: Snov_3462.
6) L-Arginine <=> CO2 + Ammonia. Reaction R13308. No gene is listed for this step.

## Reaction sequence 19 (genes listed for only part of it)
1) L-Valine <=> 3-Methyl-2-oxobutanoic acid. Reaction R01214 (Snov_0653, Snov_2283, Snov_2455), as in step 5 of reaction sequence 1.
2) 3-Methyl-2-oxobutanoic acid <=> 2-Dehydropantoate. 5,10-Methylenetetrahydrofolate + 3-Methyl-2-oxobutanoic acid + H2O <=> Tetrahydrofolate + 2-Dehydropantoate (R01226, EC 2.1.2.11). Catalysed by 3-methyl-2-oxobutanoate hydroxymethyltransferase: Snov_1068.
3) 2-Dehydropantoate <=> (R)-Pantoate. (R)-Pantoate + NADP+ <=> 2-Dehydropantoate + NADPH + H+ (R02472, EC 1.1.1.169). Catalysed by 2-dehydropantoate 2-reductase: Snov_2986.
4) New starting compound: L-Aspartate <=> beta-Alanine. Reaction R00489. No gene is listed for this step.
5) (R)-Pantoate + beta-Alanine <=> Pantothenate. ATP + (R)-Pantoate + beta-Alanine <=> AMP + Diphosphate + Pantothenate (R02473, EC 6.3.2.1). Catalysed by pantoate--beta-alanine ligase: Snov_1490.

## Reaction sequence 20 (genes listed for only part of it)
1) Dimethylallyl diphosphate + Isopentenyl diphosphate <=> Geranyl diphosphate. Dimethylallyl diphosphate + Isopentenyl diphosphate <=> Diphosphate + Geranyl diphosphate (R01658, EC 2.5.1.1). Catalysed by farnesyl diphosphate synthase: Snov_2743.
2) Geranyl diphosphate + Isopentenyl diphosphate <=> trans,trans-Farnesyl diphosphate. Geranyl diphosphate + Isopentenyl diphosphate <=> Diphosphate + trans,trans-Farnesyl diphosphate (R02003, EC 2.5.1.10). Catalysed by farnesyl diphosphate synthase: Snov_2743.
3) trans,trans-Farnesyl diphosphate + Isopentenyl diphosphate <=> Geranylgeranyl diphosphate. Reaction R02061. No gene is listed for this step.

## Further reactions
* Geranylgeranyl diphosphate <=> Prephytoene diphosphate. 2 Geranylgeranyl diphosphate <=> Diphosphate + Prephytoene diphosphate (R02065, EC 2.5.1.32). Catalysed by 15-cis-phytoene synthase: Snov_1872.
* Prephytoene diphosphate <=> 15-cis-Phytoene. Prephytoene diphosphate <=> Diphosphate + 15-cis-Phytoene (R04218, EC 2.5.1.32). Catalysed by 15-cis-phytoene synthase: Snov_1872.
* Acetyl-CoA <=> Acetoacetyl-CoA. 2 Acetyl-CoA <=> CoA + Acetoacetyl-CoA (R00238, EC 2.3.1.9). Catalysed by acetyl-CoA C-acetyltransferase: Snov_0482, Snov_2737.
* trans-Anhydromevalonate 5-phosphate <=> Isopentenyl phosphate. trans-Anhydromevalonate 5-phosphate <=> Isopentenyl phosphate + CO2 (R12895, EC 4.1.1.126). Catalysed by flavin prenyltransferase: Snov_1277.
* (5S,6S)-6-Amino-5-hydroxycyclohexa-1,3-diene-1-carboxylate <=> (1R,6S)-6-Amino-5-oxocyclohex-2-ene-1-carboxylate (R09707, EC 5.3.3.17). Catalysed by trans-2,3-dihydro-3-hydroxyanthranilate isomerase: Snov_2310.
* Chorismate <=> Isochorismate (R01717, EC 5.4.4.2). Catalysed by isochorismate synthase: Snov_3334.
* Demethylmenaquinol <=> Menaquinol. Demethylmenaquinol + S-Adenosyl-L-methionine <=> Menaquinol + S-Adenosyl-L-homocysteine (R09736, EC 2.1.1.163). Catalysed by demethylmenaquinone methyltransferase / 2-methoxy-6-polyprenyl-1,4-benzoquinol methylase: Snov_0292.
* D-Fructose 6-phosphate <=> D-Mannose 6-phosphate. D-Mannose 6-phosphate <=> D-Fructose 6-phosphate (R00772, EC 5.3.1.8). Catalysed by mannose-1-phosphate guanylyltransferase / mannose-6-phosphate isomerase: Snov_1764, Snov_3773.
* D-Mannose 6-phosphate <=> D-Mannose 1-phosphate (R01818, EC 5.4.2.8). Catalysed by phosphomannomutase: Snov_3772.
* D-Mannose 1-phosphate <=> GDP-mannose. GTP + D-Mannose 1-phosphate <=> Diphosphate + GDP-mannose (R00885, EC 2.7.7.13). Catalysed by mannose-1-phosphate guanylyltransferase / mannose-6-phosphate isomerase: Snov_1764, Snov_3773.
* Glycine <=> 5-Aminolevulinate. Succinyl-CoA + Glycine <=> 5-Aminolevulinate + CoA + CO2 (R00830, EC 2.3.1.37). Catalysed by 5-aminolevulinate synthase: Snov_0094.
* Indoleglycerol phosphate <=> Indole. Indoleglycerol phosphate <=> Indole + D-Glyceraldehyde 3-phosphate (R02340, EC 4.2.1.20). Catalysed by tryptophan synthase alpha chain: Snov_3924; tryptophan synthase beta chain: Snov_3925.
* L-Methionine <=> S-Adenosyl-L-methionine. Orthophosphate + Diphosphate + S-Adenosyl-L-methionine <=> ATP + L-Methionine + H2O (R00177, EC 2.5.1.6). Catalysed by S-adenosylmethionine synthetase: Snov_3955.
* Prephenate <=> Phenylpyruvate. Prephenate <=> Phenylpyruvate + H2O + CO2 (R01373, EC 4.2.1.51). Catalysed by prephenate dehydratase: Snov_0250.
* Phenylpyruvate <=> L-Phenylalanine. L-Phenylalanine + 2-Oxoglutarate <=> Phenylpyruvate + L-Glutamate (R00694, EC 2.6.1.1, 2.6.1.9). Catalysed by aspartate aminotransferase: Snov_2367; histidinol-phosphate aminotransferase: Snov_3471.
* L-Arogenate <=> L-Tyrosine. L-Arogenate + NAD+ <=> L-Tyrosine + CO2 + NADH + H+ (R00732, EC 1.3.1.43). Catalysed by cyclohexadieny/prephenate dehydrogenase: Snov_3470.
* L-Arogenate <=> L-Phenylalanine. L-Arogenate <=> L-Phenylalanine + H2O + CO2 (R00691, EC 4.2.1.51). Catalysed by prephenate dehydratase: Snov_0250.
* L-Glutamate + L-Cysteine => gamma-L-Glutamyl-L-cysteine. ATP + L-Glutamate + L-Cysteine <=> ADP + Orthophosphate + gamma-L-Glutamyl-L-cysteine (R00894, EC 6.3.2.2). Catalysed by glutamate---cysteine ligase: Snov_0341.
* trans,trans-Farnesyl diphosphate <=> di-trans,poly-cis-Undecaprenyl diphosphate. trans,trans-Farnesyl diphosphate + 8 Isopentenyl diphosphate <=> di-trans,poly-cis-Undecaprenyl diphosphate + 8 Diphosphate (R06447, EC 2.5.1.31). Catalysed by undecaprenyl diphosphate synthase: Snov_1834.
* trans,trans-Farnesyl diphosphate <=> all-trans-Octaprenyl diphosphate. trans,trans-Farnesyl diphosphate + 5 Isopentenyl diphosphate <=> all-trans-Octaprenyl diphosphate + 5 Diphosphate (R09248, EC 2.5.1.90). Catalysed by octaprenyl-diphosphate synthase: Snov_3908.
* Acyl-carrier protein + Malonyl-CoA <=> Malonyl-[acyl-carrier protein]. Malonyl-CoA + Acyl-carrier protein <=> CoA + Malonyl-[acyl-carrier protein] (R01626, EC 2.3.1.39). Catalysed by [acyl-carrier-protein] S-malonyltransferase: Snov_1084, Snov_1213.
* Acetyl-CoA <=> Malonyl-CoA. ATP + Acetyl-CoA + HCO3- <=> ADP + Orthophosphate + Malonyl-CoA (R00742, EC 6.4.1.2). Catalysed by acetyl-CoA carboxylase, biotin carboxylase subunit: Snov_1324, Snov_1574; acetyl-CoA carboxylase carboxyl transferase subunit alpha: Snov_2793; acetyl-CoA carboxylase carboxyl transferase subunit beta: Snov_3923.
* Acetaldehyde <=> Acetate. Acetaldehyde + NAD+ + H2O <=> Acetate + NADH + H+ (R00710, EC 1.2.1.3). Catalysed by aldehyde dehydrogenase (NAD+): Snov_2051, Snov_4280; alcohol / (R,R)-butanediol / aldehyde dehydrogenase: Snov_0356.
* Acetate <=> Acetyl-CoA. ATP + Acetate + CoA <=> AMP + Diphosphate + Acetyl-CoA (R00235, EC 6.2.1.1). Catalysed by acetyl-CoA synthetase: Snov_2812.
* cis-beta-D-Glucosyl-2-hydroxycinnamate <=> cis-2-Hydroxycinnamate. cis-beta-D-Glucosyl-2-hydroxycinnamate + H2O <=> cis-2-Hydroxycinnamate + D-Glucose (R04998, EC 3.2.1.21). Catalysed by beta-glucosidase: Snov_0470.
* Acetaldehyde <=> Acetate. Acetaldehyde + NADP+ + H2O <=> Acetate + NADPH + H+ (R00711, EC 1.2.1.-). Catalysed by aldehyde dehydrogenase: Snov_2415.
* Malonyl-CoA <=> Dodecanoyl-[acyl-carrier protein]. Malonyl-CoA + Acetyl-CoA <=> Dodecanoyl-[acyl-carrier protein] (R11671). Catalysed by 3-oxoacyl-[acyl-carrier protein] reductase: Snov_0174, Snov_0363, Snov_1085, Snov_1600, Snov_1730, Snov_4066, Snov_4265, Snov_4267; enoyl-[acyl-carrier protein] reductase I: Snov_0248, Snov_0266, Snov_4212; [acyl-carrier-protein] S-malonyltransferase: Snov_1084, Snov_1213.
* L-Aspartate <=> Oxaloacetate. L-Aspartate + 2-Oxoglutarate <=> Oxaloacetate + L-Glutamate (R00355, EC 2.6.1.1). Catalysed by aspartate aminotransferase: Snov_2367.
* Oxaloacetate <=> Phosphoenolpyruvate. ATP + Oxaloacetate <=> ADP + Phosphoenolpyruvate + CO2 (R00341, EC 4.1.1.49). Catalysed by phosphoenolpyruvate carboxykinase (ATP): Snov_4381.
* Phosphoenolpyruvate + Glycerone <=> Pyruvate + Glycerone phosphate (R01012, EC 2.7.1.121). Catalysed by phosphoenolpyruvate---glycerone phosphotransferase subunit DhaK: Snov_4112.
* Pyruvate <=> Phosphoenolpyruvate. ATP + Pyruvate <=> ADP + Phosphoenolpyruvate (R00200, EC 2.7.1.40). Catalysed by pyruvate kinase: Snov_2767, Snov_3164.
* Pyruvate <=> Acetyl-CoA. Pyruvate + CoA + NAD+ <=> Acetyl-CoA + CO2 + NADH + H+ (R00209, EC 1.2.1.104). Catalysed by pyruvate dehydrogenase E1 component subunit alpha: Snov_1795; pyruvate dehydrogenase E1 component subunit beta: Snov_1793; pyruvate dehydrogenase E1 component: Snov_3205; dihydrolipoyl dehydrogenase: Snov_1791, Snov_3303; pyruvate dehydrogenase E2 component (dihydrolipoyllysine-residue acetyltransferase): Snov_1792.
* 4-Coumarate <=> 4-Hydroxystyrene. 4-Coumarate <=> 4-Hydroxystyrene + CO2 (R02952, EC 4.1.1.102). Catalysed by flavin prenyltransferase: Snov_1277.
* Sinapyl alcohol <=> Syringyl lignin (R03919, EC 1.11.1.21). Catalysed by catalase-peroxidase: Snov_4167.
* Dopamine <=> 3,4-Dihydroxyphenylacetaldehyde. Dopamine + H2O + Oxygen <=> 3,4-Dihydroxyphenylacetaldehyde + Ammonia + Hydrogen peroxide (R04300, EC 1.4.3.4). Catalysed by monoamine oxidase: Snov_3093.
* (S)-4-Hydroxymandelate <=> 4-Hydroxyphenylglyoxylate. (S)-4-Hydroxymandelate + Oxygen <=> 4-Hydroxyphenylglyoxylate + Hydrogen peroxide (R06633, EC 1.1.3.46). Catalysed by 4-hydroxymandelate oxidase: Snov_2512.
* L-Tyrosine <=> 3-(4-Hydroxyphenyl)pyruvate. L-Tyrosine + 2-Oxoglutarate <=> 3-(4-Hydroxyphenyl)pyruvate + L-Glutamate (R00734, EC 2.6.1.1, 2.6.1.9). Catalysed by aspartate aminotransferase: Snov_2367; histidinol-phosphate aminotransferase: Snov_3471.
* Coniferyl alcohol <=> Guaiacyl lignin (R02596, EC 1.11.1.21). Catalysed by catalase-peroxidase: Snov_4167.
* 4-Coumaryl alcohol <=> p-Hydroxyphenyl lignin (R04007, EC 1.11.1.21). Catalysed by catalase-peroxidase: Snov_4167.
* Dimethylallyl diphosphate <=> tRNA containing 6-isopentenyladenosine. Dimethylallyl diphosphate + tRNA adenine <=> Diphosphate + tRNA containing 6-isopentenyladenosine (R01122, EC 2.5.1.75). Catalysed by tRNA dimethylallyltransferase: Snov_3117.
* N6-(Delta2-Isopentenyl)-adenine <=> Adenine. N6-(Delta2-Isopentenyl)-adenine + H2O + Acceptor <=> Adenine + 3-Methyl-2-butenal + Reduced acceptor (R05708, EC 1.5.99.12). Catalysed by cytokinin dehydrogenase: Snov_1749.
* Dimethylallyl diphosphate <=> 1-Hydroxy-2-methyl-2-butenyl 4-diphosphate. Dimethylallyl diphosphate + 2 Oxidized ferredoxin + H2O <=> 1-Hydroxy-2-methyl-2-butenyl 4-diphosphate + 2 Reduced ferredoxin + 2 H+ (R08210, EC 1.17.7.4). Catalysed by 4-hydroxy-3-methylbut-2-en-1-yl diphosphate reductase: Snov_3086.
* Menaquinone <=> Menaquinol. Menaquinone + H+ + NADH <=> Menaquinol + NAD+ (R02964, EC 1.6.5.2). Catalysed by NAD(P)H dehydrogenase (quinone): Snov_1686.
* Isochorismate <=> (2S,3S)-2,3-Dihydro-2,3-dihydroxybenzoate. Isochorismate + H2O <=> (2S,3S)-2,3-Dihydro-2,3-dihydroxybenzoate + Pyruvate (R03037, EC 3.3.2.1). Catalysed by bifunctional isochorismate lyase / aryl carrier protein: Snov_3332.
* (2S,3S)-2,3-Dihydro-2,3-dihydroxybenzoate <=> 2,3-Dihydroxybenzoate. (2S,3S)-2,3-Dihydro-2,3-dihydroxybenzoate + NAD+ <=> 2,3-Dihydroxybenzoate + NADH + H+ (R01505, EC 1.3.1.28). Catalysed by 2,3-dihydro-2,3-dihydroxybenzoate dehydrogenase: Snov_3329.
* 2,3-Dihydroxybenzoate <=> Enterochelin. 6 ATP + 3 2,3-Dihydroxybenzoate + 3 L-Serine <=> Enterochelin + 6 AMP + 6 Diphosphate (R07644, EC 6.3.2.14). Catalysed by bifunctional isochorismate lyase / aryl carrier protein: Snov_3332; 2,3-dihydroxybenzoate---[aryl-carrier protein] ligase: Snov_3333; L-serine---[L-seryl-carrier protein] ligase: Snov_3330.
* Phylloquinol <=> Phylloquinone. Phylloquinone + NADH + H+ <=> Phylloquinol + NAD+ (R03816, EC 1.6.5.2). Catalysed by NAD(P)H dehydrogenase (quinone): Snov_1686.
* Diacetyl <=> (S)-Acetoin. Diacetyl + NADH + H+ <=> (S)-Acetoin + NAD+ (R09078, EC 1.1.1.304). Catalysed by meso-butanediol dehydrogenase / (S,S)-butanediol dehydrogenase / diacetyl reductase: Snov_3725.
* 2-Oxoglutarate <=> Succinyl-CoA. 2-Oxoglutarate + CoA + NAD+ <=> Succinyl-CoA + CO2 + NADH + H+ (R08549, EC 1.2.1.105). Catalysed by 2-oxoglutarate dehydrogenase E1 component: Snov_3300; dihydrolipoyl dehydrogenase: Snov_1791, Snov_3303; 2-oxoglutarate dehydrogenase E2 component (dihydrolipoamide succinyltransferase): Snov_3301.
* L-Glutamate <=> 2-Oxoglutarate. 2 L-Glutamate + NADP+ <=> L-Glutamine + 2-Oxoglutarate + NADPH + H+ (R00114, EC 1.4.1.13). Catalysed by glutamate synthase (NADPH) large chain: Snov_2713; glutamate synthase (NADPH) small chain: Snov_2714.
* L-Glutamate <=> L-Glutamyl 5-phosphate. ATP + L-Glutamate <=> ADP + L-Glutamyl 5-phosphate (R00239, EC 2.7.2.11). Catalysed by glutamate 5-kinase: Snov_3684.
* L-Glutamate <=> N-Acetyl-L-glutamate. Acetyl-CoA + L-Glutamate <=> CoA + N-Acetyl-L-glutamate (R00259, EC 2.3.1.1). Catalysed by glutamate N-acetyltransferase / amino-acid N-acetyltransferase: Snov_2788.
* N-Acetyl-L-glutamate <=> N-Acetyl-L-glutamate 5-phosphate. ATP + N-Acetyl-L-glutamate <=> ADP + N-Acetyl-L-glutamate 5-phosphate (R02649, EC 2.7.2.8). Catalysed by acetylglutamate kinase: Snov_4013.
* Uroporphyrinogen I <=> Coproporphyrinogen I. Uroporphyrinogen I <=> Coproporphyrinogen I + 4 CO2 (R04972, EC 4.1.1.37). Catalysed by uroporphyrinogen decarboxylase: Snov_3811.
* Heme <=> Heme O. Heme + H2O + trans,trans-Farnesyl diphosphate <=> Heme O + Diphosphate (R07411, EC 2.5.1.141). Catalysed by heme o synthase: Snov_0586.
* Heme O <=> Heme A. Heme O + H2O + 2 Acceptor <=> Heme A + 2 Reduced acceptor (R07412, EC 1.17.99.9). Catalysed by heme a synthase: Snov_1674.
* Heme <=> Biliverdin-IX-delta. Heme + 3 Reduced acceptor + 3 Oxygen <=> Biliverdin-IX-delta + CO + Fe2+ + 3 Acceptor + 3 H2O (R11816, EC 1.14.99.58). Catalysed by heme oxygenase (biliverdin-IX-beta and delta-forming): Snov_4382.
* 3-Phospho-D-glycerate <=> 3-Phospho-D-glyceroyl phosphate. ATP + 3-Phospho-D-glycerate <=> ADP + 3-Phospho-D-glyceroyl phosphate (R01512, EC 2.7.2.3). Catalysed by phosphoglycerate kinase: Snov_3071.
* 3-Phospho-D-glycerate <=> 3-Phosphonooxypyruvate. 3-Phospho-D-glycerate + NAD+ <=> 3-Phosphonooxypyruvate + NADH + H+ (R01513, EC 1.1.1.95). Catalysed by D-3-phosphoglycerate dehydrogenase / 2-oxoglutarate reductase: Snov_0173, Snov_3003.
* L-Serine <=> Pyruvate. L-Serine <=> Pyruvate + Ammonia (R00220, EC 4.3.1.17, 4.3.1.19). Catalysed by L-serine dehydratase: Snov_3011; threonine dehydratase: Snov_1529, Snov_1644, Snov_2113.
* L-Serine <=> O-Phospho-L-serine. O-Phospho-L-serine + H2O <=> L-Serine + Orthophosphate (R00582, EC 3.1.3.3). Catalysed by phosphoserine phosphatase: Snov_3118.
* O-Phospho-L-serine <=> 3-Phosphonooxypyruvate. O-Phospho-L-serine + 2-Oxoglutarate <=> 3-Phosphonooxypyruvate + L-Glutamate (R04173, EC 2.6.1.52). Catalysed by phosphoserine aminotransferase: Snov_3004.
* L-Cystathionine <=> L-Homocysteine. L-Cystathionine + H2O <=> L-Homocysteine + Ammonia + Pyruvate (R01286, EC 4.4.1.13). Catalysed by cysteine-S-conjugate beta-lyase: Snov_1396.
* L-Homocysteine <=> L-Methionine. 5-Methyltetrahydrofolate + L-Homocysteine <=> Tetrahydrofolate + L-Methionine (R00946, EC 2.1.1.13). Catalysed by 5-methyltetrahydrofolate--homocysteine methyltransferase: Snov_2320.
* 2-(2'-Methylthio)ethylmalic acid <=> 3-(2'-Methylthio)ethylmalic acid (R08620, EC 4.2.1.170). Catalysed by 3-isopropylmalate/(R)-2-methylmalate dehydratase large subunit: Snov_2757.
* 2-Oxo-5-methylthiopentanoic acid <=> Homomethionine. 2-Oxo-5-methylthiopentanoic acid + L-Amino acid <=> Homomethionine + 2-Oxo acid (R08622, EC 2.6.1.-). Catalysed by branched-chain amino acid aminotransferase: Snov_0653, Snov_2283, Snov_2455.
* D-Glycerate <=> 2-Phospho-D-glycerate. D-Glycerate + ATP <=> 2-Phospho-D-glycerate + ADP (R08572, EC 2.7.1.165). Catalysed by glycerate 2-kinase: Snov_3108.
* 2-Phospho-D-glycerate <=> Phosphoenolpyruvate. 2-Phospho-D-glycerate <=> Phosphoenolpyruvate + H2O (R00658, EC 4.2.1.11). Catalysed by enolase 1/2/3: Snov_1800.
* 2-Phospho-D-glycerate <=> 3-Phospho-D-glycerate (R01518, EC 5.4.2.11). Catalysed by 2,3-bisphosphoglycerate-dependent phosphoglycerate mutase: Snov_0324.
* Ammonia <=> Carbamoyl phosphate. ATP + Ammonia + HCO3- <=> ADP + Carbamoyl phosphate + H2O (R00150, EC 2.7.2.2). Catalysed by carbamate kinase: Snov_4203.
* Ammonia <=> L-Glutamine. L-Glutamine + H2O <=> L-Glutamate + Ammonia (R00256, EC 3.5.1.2, 6.3.5.5). Catalysed by glutaminase: Snov_0412; carbamoyl-phosphate synthase large subunit: Snov_2356; carbamoyl-phosphate synthase small subunit: Snov_2354; phosphoribosylformylglycinamidine synthase subunit PurQ / glutaminase: Snov_2149.
* L-Proline <=> (S)-1-Pyrroline-5-carboxylate. L-Proline + NAD+ <=> (S)-1-Pyrroline-5-carboxylate + NADH + H+ (R01248, EC 1.5.1.2). Catalysed by pyrroline-5-carboxylate reductase: Snov_2461.
* L-Proline <=> (S)-1-Pyrroline-5-carboxylate. L-Proline + NADP+ <=> (S)-1-Pyrroline-5-carboxylate + NADPH + H+ (R01251, EC 1.5.1.2). Catalysed by pyrroline-5-carboxylate reductase: Snov_2461.
* L-Proline <=> (S)-1-Pyrroline-5-carboxylate. L-Proline + Quinone <=> (S)-1-Pyrroline-5-carboxylate + Hydroquinone (R01253, EC 1.5.5.2). Catalysed by RHH-type transcriptional regulator, proline utilization regulon repressor / proline dehydrogenase / delta 1-pyrroline-5-carboxylate dehydrogenase: Snov_2033.
* ATP + Glycerol <=> ADP + sn-Glycerol 3-phosphate (R00847, EC 2.7.1.30). Catalysed by glycerol kinase: Snov_3379.
* ATP + Glycerone <=> ADP + Glycerone phosphate (R01011, EC 2.7.1.29). Catalysed by glycerone kinase: Snov_4106.
* Links D-Glyceraldehyde and D-Glycerate. D-Glyceraldehyde + NAD+ + H2O <=> D-Glycerate + NADH + H+ (R01752, EC 1.2.1.3). Catalysed by aldehyde dehydrogenase (NAD+): Snov_2051, Snov_4280.
* CDP-diacylglycerol <=> Phosphatidylserine. CDP-diacylglycerol + L-Serine <=> CMP + Phosphatidylserine (R01800, EC 2.7.8.8). Catalysed by CDP-diacylglycerol---serine O-phosphatidyltransferase: Snov_0925.
* Phosphatidylserine <=> Phosphatidylethanolamine. Phosphatidylserine <=> Phosphatidylethanolamine + CO2 (R02055, EC 4.1.1.65). Catalysed by phosphatidylserine decarboxylase: Snov_0924.
* Phosphatidylethanolamine <=> Phosphatidate. Phosphatidylethanolamine + H2O <=> Ethanolamine + Phosphatidate (R02051, EC 3.1.4.4). Catalysed by phospholipase D1/2: Snov_3983.
* Phosphatidate <=> CDP-diacylglycerol. CTP + Phosphatidate <=> Diphosphate + CDP-diacylglycerol (R01799, EC 2.7.7.41). Catalysed by phosphatidate cytidylyltransferase: Snov_1833.
* CDP-diacylglycerol <=> Phosphatidylcholine. CDP-diacylglycerol + Choline <=> CMP + Phosphatidylcholine (R05794, EC 2.7.8.24). Catalysed by phosphatidylcholine synthase: Snov_1703.
* Phosphatidylcholine <=> Phosphatidate. Phosphatidylcholine + H2O <=> Phosphatidate + Choline (R01310, EC 3.1.4.4). Catalysed by phospholipase D1/2: Snov_3983.
* Phosphatidate <=> 1-Acyl-sn-glycerol 3-phosphate. Phosphatidate + CoA <=> 1-Acyl-sn-glycerol 3-phosphate + Acyl-CoA (R02241, EC 2.3.1.51). Catalysed by 1-acyl-sn-glycerol-3-phosphate acyltransferase: Snov_0478.
* Phosphatidylethanolamine <=> Phosphatidyl-N-methylethanolamine. S-Adenosyl-L-methionine + Phosphatidylethanolamine <=> S-Adenosyl-L-homocysteine + Phosphatidyl-N-methylethanolamine (R02056, EC 2.1.1.17). Catalysed by phosphatidylethanolamine/phosphatidyl-N-methylethanolamine N-methyltransferase: Snov_0167, Snov_2498, Snov_4025.

This pathway is Biosynthesis of secondary metabolites - Ancylobacter novellus.
KEGG pathway sno01110
